One subsystem of Gut microbiome atlas model msp_0934, a genome-scale metabolic model of Bacteroides salanitronis (metagenomic species pangenome msp_0934): 17 reactions.
The model file names no subsystems; reactions are grouped by the subsystem or pathway that their identifiers have in BiGG, VMH, KEGG or MetaCyc, so a group may be only a fragment of its pathway.

1. Acetate:CoA ligase (AMP-forming), EC 6.2.1.1
   ATP + CoA + Acetate + H+ => PPi + AMP + Acetyl-CoA  (cytosol)

2. ATP:oxaloacetate carboxy-lyase (transphosphorylating), EC 4.1.1.49
   ATP + Oxaloacetate + H+ => ADP + CO2 + Phosphoenolpyruvate  (cytosol)

3. ATP:pyruvate O2-phosphotransferase, EC 2.7.1.40
   ADP + Phosphoenolpyruvate => ATP + Pyruvate  (cytosol)

4. pyruvate:ferredoxin 2-oxidoreductase (CoA-acetylating), EC 1.2.7.1
   CoA + Pyruvate + 2 Oxidizedferredoxin => CO2 + Acetyl-CoA + 2 H+ + 2 Reducedferredoxin  (cytosol)

5. 2-Phospho-D-glycerate hydro-lyase, EC 4.2.1.11
   2-Phospho-D-glycerate <=> H2O + Phosphoenolpyruvate  (cytosol)

6. GTP:oxaloacetate carboxy-lyase (transphosphorylating), EC 4.1.1.32
   Oxaloacetate + GTP + H+ => CO2 + GDP + Phosphoenolpyruvate  (cytosol)

7. ITP:oxaloacetate carboxy-lyase (transphosphorylating), EC 4.1.1.32
   Oxaloacetate + H+ + ITP => CO2 + Phosphoenolpyruvate + IDP  (cytosol)

8. Ethanol:NAD+ oxidoreductase, EC 1.1.1.1, 1.1.1.71
   NAD + Ethanol <=> NADH + H+ + Acetaldehyde  (cytosol)

9. alpha-D-Glucose 1-phosphate 1,6-phosphomutase, EC 5.4.2.2, 5.4.2.5
   Glucose-1-phosphate <=> D-glucose-6-phosphate  (cytosol)

10. D-Glyceraldehyde-3-phosphate ketol-isomerase, EC 5.3.1.1
   Glyceraldehyde3-phosphate <=> Glycerone-phosphate  (cytosol)

11. ATP:3-phospho-D-glycerate 1-phosphotransferase, EC 2.7.2.3
   ADP + 1,3-Bisphospho-D-glycerate => ATP + H+ + 3-Phosphoglycerate  (cytosol)

12. 2-Phospho-D-glycerate 2,3-phosphomutase, EC 5.4.2.1, 5.4.2.4
   2-Phospho-D-glycerate <=> 3-Phosphoglycerate  (cytosol)

13. alpha-D-Glucose 1-epimerase, EC 5.1.3.3
   D-Glucose <=> beta-D-Glucose  (cytosol)

14. ATP:D-glucose 6-phosphotransferase, EC 2.7.1.1, 2.7.1.2
   ATP + beta-D-Glucose => ADP + beta-D-Glucose 6-phosphate  (cytosol)

15. Arbutin 6-phosphate glucohydrolase, EC 3.2.1.86
   H2O + Arbutin-6P => Quinol + beta-D-Glucose 6-phosphate  (cytosol)

16. Salicin 6-phosphate glucohydrolase, EC 3.2.1.86
   H2O + Salicin-6P => beta-D-Glucose 6-phosphate + Saligenin  (cytosol)

17. Protein-N(pai)-phosphohistidine:sugar N(pai)-phosphotransferase, EC 2.7.1.69
   D-Glucose + H+ + Protein N-pros-phosphohistidine => D-glucose-6-phosphate + Protein histidine  (cytosol)

Subsystem: Glycolysis / Gluconeogenesis